phospholipid biosynthesis CL(15:0cyclo/16:0/15:0cyclo/19:0cycv8c) (PW001099)

Organism: Escherichia coli K-12 MG1655
Source: ECMDB

Proteins
1-acyl-sn-glycerol-3-phosphate acyltransferase (plsC, b3018, P26647); Acyl carrier protein (acpP, b1094, P0A6A8); CDP-diacylglycerol--glycerol-3-phosphate 3-phosphatidyltransferase (pgsA, b1912, P0ABF8); CDP-diacylglycerol--serine O-phosphatidyltransferase (pssA, b2585, P23830); Cardiolipin synthase C (clsC, b1046, P75919); Glycerol-3-phosphate acyltransferase (plsB, b4041, P0A7A7); Glycerol-3-phosphate dehydrogenase [NAD(P)+] (gpsA, b3608, P0A6S7); Phosphatidate cytidylyltransferase (cdsA, b0175, P0ABG1); Phosphatidylglycerophosphatase A (pgpA, b0418, P18200); Phosphatidylglycerophosphatase B (pgpB, b1278, P0A924); Phosphatidylserine decarboxylase proenzyme (psd, b4160, P0A8K1)

Metabolites
CDP-DG(19:1(9Z)/18:1(9Z)); CL(15:0cyclo/16:0/15:0cyclo/19:0cycv8c); Carbon dioxide; Coenzyme A; Cytidine monophosphate; Cytidine triphosphate; DG(19:1(9Z)/18:1(9Z)/0:0); Dihydroxyacetone phosphate; Ethanolamine; Glycerol 3-phosphate; Hydrogen ion; L-Serine; LPA(18:1(9Z)/0:0); NADP; NADPH; Octadecenoyl-CoA (N-C18:1CoA); PE(15:0/19:iso); PG(15:0/16:1); PGP(16:0/16:0); PGP(18:1(9Z)/18:1(9Z)); PS(15:0/19:iso); PS(19:iso/18:1(9Z)); Phosphate; Pyrophosphate; Stearoyl-CoA; Water

Reactions of these enzymes among the pathway's metabolites
1. Dihydroxyacetone phosphate + Hydrogen Ion + NADPH => NADP + Glycerol 3-phosphate; enzyme: Glycerol-3-phosphate dehydrogenase [NAD(P)+] (gpsA)
2. DG(19:1(9Z)/18:1(9Z)/0:0) + Hydrogen Ion + Cytidine triphosphate => Pyrophosphate + CDP-DG(19:1(9Z)/18:1(9Z)); enzyme: Phosphatidate cytidylyltransferase (cdsA)
3. CDP-DG(19:1(9Z)/18:1(9Z)) + Glycerol 3-phosphate => Hydrogen Ion + Cytidine monophosphate + PGP(18:1(9Z)/18:1(9Z)); enzyme: CDP-diacylglycerol--glycerol-3-phosphate 3-phosphatidyltransferase (pgsA)
4. CDP-DG(19:1(9Z)/18:1(9Z)) + Glycerol 3-phosphate => PGP(16:0/16:0) + Cytidine monophosphate + Hydrogen Ion; enzyme: CDP-diacylglycerol--glycerol-3-phosphate 3-phosphatidyltransferase (pgsA)
5. PGP(16:0/16:0) + Water => PG(15:0/16:1) + Phosphate; enzyme: Phosphatidylglycerophosphatase A (pgpA), Phosphatidylglycerophosphatase B (pgpB)